Vitamin B6 metabolism - Campylobacter fetus subsp. testudinum pet-3
KEGG pathway cfp00750
Organism: Campylobacter fetus subsp. testudinum pet-3 (Prokaryotes > Bacteria > Campylobacterota > Campylobacter)
Projected from a reference pathway through KEGG orthologs, so not all of it need apply to this organism.
Class: Metabolism > Metabolism of cofactors and vitamins

[Pyridoxal phosphate biosynthesis, erythrose-4P => pyridoxal-P (module M00124, partly present)]
(1) D-Erythrose 4-phosphate <=> 4-Phospho-D-erythronate. Reaction R01825. No gene is listed for this step.
(2) 4-Phospho-D-erythronate <=> 2-Oxo-3-hydroxy-4-phosphobutanoate. Reaction R04210. No gene is listed for this step.
(3) 2-Oxo-3-hydroxy-4-phosphobutanoate <=> O-Phospho-4-hydroxy-L-threonine. O-Phospho-4-hydroxy-L-threonine + 2-Oxoglutarate <=> 2-Oxo-3-hydroxy-4-phosphobutanoate + L-Glutamate (R05085, EC 2.6.1.52). Catalysed by phosphoserine aminotransferase: CR44_01315.
(4) O-Phospho-4-hydroxy-L-threonine => 2-Amino-3-oxo-4-phosphonooxybutyrate. O-Phospho-4-hydroxy-L-threonine + NAD+ <=> 2-Amino-3-oxo-4-phosphonooxybutyrate + NADH + H+ (R05681, EC 1.1.1.262). Catalysed by 4-hydroxythreonine-4-phosphate dehydrogenase: pdxA (CR44_03420).
(5) 2-Amino-3-oxo-4-phosphonooxybutyrate => 3-Amino-2-oxopropyl phosphate. 2-Amino-3-oxo-4-phosphonooxybutyrate <=> 3-Amino-2-oxopropyl phosphate + CO2 (R07406, EC 1.1.1.262). Catalysed by 4-hydroxythreonine-4-phosphate dehydrogenase: pdxA.
(6) 3-Amino-2-oxopropyl phosphate => Pyridoxine phosphate. 3-Amino-2-oxopropyl phosphate + 1-Deoxy-D-xylulose 5-phosphate <=> Pyridoxine phosphate + Orthophosphate + 2 H2O (R05838, EC 2.6.99.2). Catalysed by pyridoxine 5-phosphate synthase: CR44_03415.
(7) Pyridoxine phosphate => Pyridoxal phosphate. Reaction R00278. No gene is listed for this step.

[Further reactions]
* O-Phospho-4-hydroxy-L-threonine => 4-Hydroxy-L-threonine. O-Phospho-4-hydroxy-L-threonine + H2O <=> 4-Hydroxy-L-threonine + Orthophosphate (R05086, EC 4.2.3.1). Catalysed by threonine synthase: CR44_05400.
